Cardiolipin Biosynthesis CL(22:5(4Z,7Z,10Z,13Z,16Z)/18:1(9Z)/22:5(4Z,7Z,10Z,13Z,16Z)/18:1(9Z)) (SMP0029913, PW030790)

Organism: Homo sapiens
Category: Metabolic

Description:
Cardiolipin (CL) is an important component of the inner mitochondrial membrane where it constitutes about 20% of the total lipid composition. It is essential for the optimal function of numerous enzymes that are involved in mitochondrial energy metabolism. (Wikipedia) Cardiolipin biosynthesis occurs mainly in the mitochondria, but there also exists an alternative synthesis route for CDP-diacylglycerol that takes place in the endoplasmic reticulum. This second route may supplement this pathway. All membrane-localized enzymes are coloured dark green in the image. First, dihydroxyacetone phosphate (or glycerone phosphate) from glycolysis is used by the cytosolic enzyme glycerol-3-phosphate dehydrogenase [NAD(+)] to synthesize sn-glycerol 3-phosphate. Second, the mitochondrial outer membrane enzyme glycerol-3-phosphate acyltransferase esterifies an acyl-group to the sn-1 position of sn-glycerol 3-phosphate to form 1-acyl-sn-glycerol 3-phosphate (lysophosphatidic acid or LPA). Third, the enzyme 1-acyl-sn-glycerol-3-phosphate acyltransferase converts LPA into phosphatidic acid (PA or 1,2-diacyl-sn-glycerol 3-phosphate) by esterifying an acyl-group to the sn-2 position of the glycerol backbone. PA is then transferred to the inner mitochondrial membrane to continue cardiolipin synthesis. Fourth, magnesium-dependent phosphatidate cytidylyltransferase catalyzes the conversion of PA into CDP-diacylglycerol. Fifth, CDP-diacylglycerol--glycerol-3-phosphate 3-phosphatidyltransferase synthesizes phosphatidylglycerophosphate (PGP). Sixth, phosphatidylglycerophosphatase and protein-tyrosine phosphatase dephosphorylates PGP to form phosphatidylglycerol (PG). Last, cardiolipin synthase catalyzes the synthesis of cardiolipin by transferring a phosphatidyl group from a second CDP-diacylglycerol to PG. It requires a divalent metal cation cofactor.

Reactions and transport:
1. NADH + Dihydroxyacetone phosphate + Hydrogen Ion => NAD + Glycerol 3-phosphate; catalyst: Glycerol-3-phosphate dehydrogenase [NAD(+)], cytoplasmic (GPD1)
2. Osbondoyl-CoA + Glycerol 3-phosphate => Coenzyme A + LPA(22:5(4Z,7Z,10Z,13Z,16Z)/0:0); catalyst: Glycerol-3-phosphate acyltransferase 1, mitochondrial (GPAM)
3. Oleoyl-CoA + LPA(22:5(4Z,7Z,10Z,13Z,16Z)/0:0) => Coenzyme A + PA(22:5(4Z,7Z,10Z,13Z,16Z)/18:1(9Z)); catalyst: 1-acyl-sn-glycerol-3-phosphate acyltransferase epsilon (AGPAT5)
4. PA(22:5(4Z,7Z,10Z,13Z,16Z)/18:1(9Z)) + Cytidine triphosphate => CDP-DG(22:5(4Z,7Z,10Z,13Z,16Z)/18:1(9Z)) + Pyrophosphate; catalyst: Phosphatidate cytidylyltransferase 2 (CDS2); EC 2.7.7.41
5. CDP-DG(22:5(4Z,7Z,10Z,13Z,16Z)/18:1(9Z)) + Glycerol 3-phosphate => Cytidine monophosphate + PGP(22:5(4Z,7Z,10Z,13Z,16Z)/18:1(9Z)); catalyst: CDP-diacylglycerol--glycerol-3-phosphate 3-phosphatidyltransferase, mitochondrial (PGS1); EC 2.7.8.5
6. Water + PGP(22:5(4Z,7Z,10Z,13Z,16Z)/18:1(9Z)) => PG(22:5(4Z,7Z,10Z,13Z,16Z)/18:1(9Z)) + Phosphate; catalyst: Phosphatidylglycerophosphatase and protein-tyrosine phosphatase 1 (PTPMT1)
7. CDP-DG(22:5(4Z,7Z,10Z,13Z,16Z)/18:1(9Z)) + PG(22:5(4Z,7Z,10Z,13Z,16Z)/18:1(9Z)) => Cytidine monophosphate + CL(22:5(4Z,7Z,10Z,13Z,16Z)/18:1(9Z)/22:5(4Z,7Z,10Z,13Z,16Z)/18:1(9Z)); catalyst: Cardiolipin synthase (CRLS1)

Linked pathways:
Glycolysis via Dihydroxyacetone phosphate

Proteins:
Phosphatidate cytidylyltransferase 2 (CDS2, O95674); Cardiolipin synthase (CRLS1, Q9UJA2); CDP-diacylglycerol--glycerol-3-phosphate 3-phosphatidyltransferase, mitochondrial (PGS1, Q32NB8); Glycerol-3-phosphate acyltransferase 1, mitochondrial (GPAM, Q9HCL2); Glycerol-3-phosphate dehydrogenase [NAD(+)], cytoplasmic (GPD1, P21695); Phosphatidylglycerophosphatase and protein-tyrosine phosphatase 1 (PTPMT1, Q8WUK0); 1-acyl-sn-glycerol-3-phosphate acyltransferase epsilon (AGPAT5, Q9NUQ2)

Metabolites:
CDP-DG(22:5(4Z,7Z,10Z,13Z,16Z)/18:1(9Z)); CL(22:5(4Z,7Z,10Z,13Z,16Z)/18:1(9Z)/22:5(4Z,7Z,10Z,13Z,16Z)/18:1(9Z)); Coenzyme A; Cytidine monophosphate; Cytidine triphosphate; Dihydroxyacetone phosphate; Glycerol 3-phosphate; Hydrogen Ion; LPA(22:5(4Z,7Z,10Z,13Z,16Z)/0:0); NAD; NADH; Oleoyl-CoA; Osbondoyl-CoA; PA(22:5(4Z,7Z,10Z,13Z,16Z)/18:1(9Z)); PG(22:5(4Z,7Z,10Z,13Z,16Z)/18:1(9Z)); PGP(22:5(4Z,7Z,10Z,13Z,16Z)/18:1(9Z)); Phosphate; Pyrophosphate; Water

References:
PMID 16678169, PMID 21173190, PMID 22409430, PMID 18238778, PMID 16460752, PMID 24549054, PMID 7772607, PMID 14702039, PMID 17974005